1263018.0 (lanl/friendlyNets): Pentose phosphate pathway
Organism: Firmicutes bacterium CAG:321
5 reactions and 4 genes.
The model file names no subsystems; reactions are grouped by the subsystem or pathway that their identifiers have in BiGG, VMH, KEGG or MetaCyc, so a group may be only a fragment of its pathway.

reaction | equation | compartment | EC | gene rule | PMID
sedoheptulose-7-phosphate:D-glyceraldehyde-3-phosphate glyceronetransferase | D-fructose-6-phosphate + D-Erythrose4-phosphate -> Glyceraldehyde3-phosphate + Sedoheptulose7-phosphate | cytosol | 2.2.1.2 | - | -
Sedoheptulose-7-phosphate:D-glyceraldehyde-3-phosphate glycolaldehyde transferase | Sedoheptulose7-phosphate + Glyceraldehyde3-phosphate <-> ribose-5-phosphate + D-Xylulose5-phosphate | cytosol | 2.2.1.1 | CDE39324.1 | -
D-ribose-5-phosphate aldose-ketose-isomerase | ribose-5-phosphate <-> D-Ribulose5-phosphate | cytosol | 5.3.1.6 | CDE40348.1 | -
D-Ribulose-5-phosphate 3-epimerase | D-Ribulose5-phosphate <-> D-Xylulose5-phosphate | cytosol | 5.1.3.1 | CDE39448.1 | -
D-Xylulose 5-phosphate D-glyceraldehyde-3-phosphate-lyase (adding phosphate; acetyl-phosphate-forming) | Phosphate + D-Xylulose5-phosphate -> H2O + Glyceraldehyde3-phosphate + Acetylphosphate | cytosol | 4.1.2.22, 4.1.2.9 | CDE39645.1 | -

Genes: CDE40348.1, CDE39448.1, CDE39645.1, CDE39324.1